AGORA2 Salmonella enterica subsp enterica serovar Gallinarum str 9: Vitamin B12 metabolism
Organism: Salmonella enterica subsp enterica serovar Gallinarum str 9
36 reactions and 31 genes.

1. Cobinamide adenyltransferase (CBIAT), EC 2.5.1.17
   ATP + Cobinamide + proton ⇌ Adenosyl cobinamide + triphosphate(5-)  (cytosol)

2. Adenosyl cobinamide kinase (ADOCBIK), EC 2.7.1.156
   Adenosyl cobinamide + ATP → Adenosyl cobinamide phosphate + ADP + proton  (cytosol)
   Genes: SG9_RS16640

3. Adenosyl cobinamide phosphate guanyltransferase (ACBIPGT), EC 2.7.1.156
   Adenosyl cobinamide phosphate + GTP + proton → Adenosine-GDP-cobinamide + Diphosphate  (cytosol)
   Genes: 909947.3.2190_35.peg

4. Adenosylcobalamin 5-phosphate synthase (ADOCBLS), EC 3.1.3.73
   Adenosine-GDP-cobinamide + N1-(alpha-D-ribosyl)-5,6-dimethylbenzimidazole → Adenosylcobalamin + GMP + proton  (cytosol)
   Genes: 909947.3.2189_37.peg

5. Adenosyl cobinamide kinase (GTP) (ADOCBIK2), EC 2.7.1.156
   Adenosyl cobinamide + GTP → Adenosyl cobinamide phosphate + GDP + proton  (cytosol)
   Genes: SG9_RS16640

6. NADH cobIIalamin oxidoreductase (CBL2D), EC 1.16.1.4
   2 Cob(I)alamin + proton + Nicotinamide adenine dinucleotide ⇌ 2 Cob(II)alamin + Nicotinamide adenine dinucleotide - reduced  (cytosol)
   Genes: SG9_RS16785

7. precorrin-3B C17-methyltransferase (CPC3MT), EC 2.1.1.131
   S-Adenosyl-L-methionine + cobalt-precorrin 3 → S-Adenosyl-L-homocysteine + cobalt-precorrin 4  (cytosol)
   Genes: 909947.3.2200_9.peg or 909947.3.2201_9.peg

8. S adenosyl L methionine precorrin 1 C methyltransferase (P1CM)
   S-Adenosyl-L-methionine + Precorrin 1 ⇌ S-Adenosyl-L-homocysteine + dihydrosirohydrochlorin  (cytosol)
   Genes: SG9_RS25560

9. S adenosyl L methionine uroporphyrinogen III C methyltransferase (UPP3MT3)
   S-Adenosyl-L-methionine + Uroporphyrinogen III ⇌ S-Adenosyl-L-homocysteine + proton + Precorrin 1  (cytosol)
   Genes: SG9_RS25560

10. precorrin-2 C20-methyltransferase (PC20M), EC 2.1.1.130
   S-Adenosyl-L-methionine + dihydrosirohydrochlorin → S-Adenosyl-L-homocysteine + proton + Precorrin 3 A  (cytosol)
   Genes: 909947.3.2197.peg

11. sirohydrochlorin dehydrogenase (NAD) (SHCHD2), EC 1.3.1.76, 2.1.1.107
   dihydrosirohydrochlorin + Nicotinamide adenine dinucleotide → proton + Nicotinamide adenine dinucleotide - reduced + sirohydrochlorin  (cytosol)
   Genes: 909947.3.4250_1_2.peg or 909947.3.4250_1_2.peg

12. sirohydrochlorin cobaltochelatase, irreversible (SHCHCC2), EC 4.99.1.3
   Co2+ + sirohydrochlorin → cobalt-precorrin 2 + proton  (cytosol)
   Genes: 909947.3.2198_3.peg

13. sirohydrochlorin ferrochelatase (SHCHF), EC 2.1.1.107, 1.3.1.76, 4.99.1.4
   Fe2+ + sirohydrochlorin → 3 proton + Siroheme  (cytosol)
   Genes: SG9_RS25560 or SG9_RS16670

14. precorrin-4 C11-methyltransferase (CPC4MT), EC 2.1.1.133
   S-Adenosyl-L-methionine + cobalt-precorrin 4 → S-Adenosyl-L-homocysteine + cobalt-precorrin 5 + proton  (cytosol)

15. precorrin-5 C1-methyltransferase (CPC5MT), EC 2.1.1.-
   S-Adenosyl-L-methionine + cobalt-precorrin 5 + Water → Acetaldehyde + S-Adenosyl-L-homocysteine + cobalt-precorrin 6 + proton  (cytosol)

16. precorrin-6A reductase (CPC6R), EC 1.3.1.54
   cobalt-precorrin 6 + proton + Nicotinamide adenine dinucleotide phosphate - reduced → cobalt-dihydro-precorrin 6 + Nicotinamide adenine dinucleotide phosphate  (cytosol)
   Genes: 909947.3.2199_15.peg

17. precorrin-6Y C5,15-methyltransferase (decarboxylating) (CPC6MT), EC 2.1.1.132
   2 S-Adenosyl-L-methionine + cobalt-dihydro-precorrin 6 → 2 S-Adenosyl-L-homocysteine + Carbon dioxide + cobalt-precorrin 8 + proton  (cytosol)
   Genes: 909947.3.2204_21.peg

18. precorrin-8X methylmutase (CPC8MM), EC 5.4.1.2
   cobalt-precorrin 8 ⇌ Cobyrinate  (cytosol)
   Genes: 909947.3.2207_24.peg or 909947.3.2208_24.peg

19. Cob(II)yrinate a,c-diamide synthase (glutamine-hydrolysing) (CYRDAS), EC 6.3.1.-
   2 ATP + Cobyrinate + 2 L-glutamine + Water → 2 ADP + Cob(II)yrinate a,c diamide + 2 L-glutamate + proton + Diphosphate  (cytosol)
   Genes: 909947.3.2210_27.peg

20. cob(II)yrinic acid a,c-diamide reductase (CYRDAR), EC 1.16.8.1
   2 Cob(II)yrinate a,c diamide + Nicotinamide adenine dinucleotide - reduced → 2 Cob(I)yrinate a,c diamide + proton + Nicotinamide adenine dinucleotide  (cytosol)

21. cob(I)yrinic acid a,c-diamide adenosyltransferase (CYRDAAT), EC 2.5.1.17
   ATP + Cob(I)yrinate a,c diamide + proton → Adenosyl cobyrinate diamide + triphosphate(5-)  (cytosol)
   Genes: 909947.3.1502_29.peg or 909947.3.2227_31.peg or 909947.3.2228_31.peg

22. adenosylcobyric acid synthase (glutamine-hydrolysing) (ADCYRS), EC 6.3.5.10
   Adenosyl cobyrinate diamide + 4 ATP + 4 L-glutamine + 4 Water → adenosyl-cobyric acid + 4 ADP + 4 L-glutamate + 4 proton + 4 hydrogenphosphate  (cytosol)
   Genes: 909947.3.2191.peg

23. adenosylcobinamide-phosphate synthase (ADCPS1), EC 6.3.1.10
   adenosyl-cobyric acid + 1-Aminopropan-2-ol + ATP → Adenosyl cobinamide + ADP + proton + hydrogenphosphate  (cytosol)
   Genes: 909947.3.2059.peg or 909947.3.2190_35.peg

24. adenosylcobinamide-phosphate synthase (ADCPS2), EC 6.3.1.10
   adenosyl-cobyric acid + D-1-Aminopropan-2-ol O-phosphate + ATP → Adenosyl cobinamide phosphate + ADP + proton + hydrogenphosphate  (cytosol)
   Genes: 909947.3.2209_33.peg

25. Precorrin-5 C1-methyltransferase, step 2 (CPC5MT2)
   S-Adenosyl-L-methionine + Cobalt-precorrin-5b → S-Adenosyl-L-homocysteine + cobalt-precorrin 6  (cytosol)
   Genes: 909947.3.2205_13.peg or 909947.3.2206_13.peg

26. Oxygen Independent coproporphyrinogen-III oxidase (CPPPGO2), EC 1.3.99.22
   2 S-Adenosyl-L-methionine + Coproporphyrinogen III → 2 Carbon dioxide + 2 5-Deoxyadenosine + 2 L-methionine + Protoporphyrinogen IX  (cytosol)
   Genes: SG9_RS23015

27. protoporphyrinogen oxidase (anaerobic) (PPPGO3), EC 1.3.3.4
   3 Fumarate + Protoporphyrinogen IX → Protoporphyrin + 3 Succinate  (cytosol)
   Genes: SG9_RS23290

28. L threonine kinase (LTHRK), EC 2.7.1.177
   ATP + L-threonine → ADP + proton + L-Threonine O-3-phosphate  (cytosol)

29. threonine-phosphate decarboxylase (THRPD), EC 4.1.1.81
   proton + L-Threonine O-3-phosphate → D-1-Aminopropan-2-ol O-phosphate + Carbon dioxide  (cytosol)
   Genes: 909947.3.705.peg or 909947.3.706.peg

30. precorrin-3B C17-methyltransferase (PC17M), EC 2.1.1.131
   S-Adenosyl-L-methionine + Precorrin 3B → S-Adenosyl-L-homocysteine + 3 proton + Precorrin 4  (cytosol)
   Genes: 909947.3.2200_9.peg or 909947.3.2201_9.peg

31. precorrin-4 C11-methyltransferase (PC11M), EC 2.1.1.133
   S-Adenosyl-L-methionine + Precorrin 4 → S-Adenosyl-L-homocysteine + proton + Precorrin 5  (cytosol)
   Genes: 909947.3.2202.peg

32. precorrin-6A reductase (PC6AR), EC 1.3.1.54
   proton + Nicotinamide adenine dinucleotide phosphate - reduced + Precorrin 6A → Nicotinamide adenine dinucleotide phosphate + Precorrin 6B  (cytosol)
   Genes: 909947.3.2199_15.peg

33. precorrin-6Y C5,15-methyltransferase (decarboxylating) (PC6YM), EC 2.1.1.132
   2 S-Adenosyl-L-methionine + Precorrin 6B → 2 S-Adenosyl-L-homocysteine + Carbon dioxide + 2 proton + Precorrin 8  (cytosol)
   Genes: 909947.3.2203_17.peg

34. precorrin-8X methylmutase (PC8XM), EC 5.4.1.2
   proton + Precorrin 8 → Hydrogenobyrinate  (cytosol)
   Genes: 909947.3.2207_24.peg or 909947.3.2208_24.peg

35. Hydrogenobyrinate  <=> Hydrogenobyrinate a,c diamide (R05224), EC 6.3.5.9, 6.3.5.11
   2 ATP + 2 L-glutamine + Water + Hydrogenobyrinate → 2 ADP + 2 L-glutamate + proton + Hydrogenobyrinate a,c diamide + Diphosphate  (cytosol)
   Genes: 909947.3.2210_27.peg

36. alpha-ribazole 5-phosphate phosphatase (RZ5PP), EC 3.1.3.-
   N1-(5-Phospho-alpha-D-ribosyl)-5,6-dimethylbenzimidazole + Water → hydrogenphosphate + N1-(alpha-D-ribosyl)-5,6-dimethylbenzimidazole  (cytosol)
   Genes: SG9_RS10390

Genes: 909947.3.2190_35.peg, 909947.3.2059.peg, 909947.3.2209_33.peg, 909947.3.2191.peg, SG9_RS16640, 909947.3.2189_37.peg, SG9_RS16785, 909947.3.2200_9.peg, 909947.3.2201_9.peg, 909947.3.2205_13.peg, 909947.3.2206_13.peg, 909947.3.2204_21.peg, 909947.3.2199_15.peg, 909947.3.2207_24.peg, 909947.3.2208_24.peg, SG9_RS23015, 909947.3.1502_29.peg, 909947.3.2227_31.peg, 909947.3.2228_31.peg, 909947.3.2210_27.peg, SG9_RS25560, 909947.3.2202.peg, 909947.3.2197.peg, 909947.3.2203_17.peg, SG9_RS23290, SG9_RS10390, 909947.3.2198_3.peg, 909947.3.4250_1_2.peg, SG9_RS16670, 909947.3.705.peg, 909947.3.706.peg